Aromatic Compounds Degradation, B Ketoadipate pathway in Atopobium minutum DSM 20586
Subsystem of EMBL GEMs Atopobium minutum DSM 20586, a genome-scale metabolic model of Atopobium minutum DSM 20586. It holds 4 reactions and 1 gene.
The model file names no subsystems; reactions are grouped by the subsystem or pathway that their identifiers have in BiGG, VMH, KEGG or MetaCyc, so a group may be only a fragment of its pathway.

1. Dehydroshikimate dehydratase, EC 4.2.1.118
   3-Dehydroshikimate → H2O + 3,4-Dihydroxybenzoate  (cytosol)

2. Protocatechuate 3 4 dioxygenase, EC 1.13.11.3
   O2 + 3,4-Dihydroxybenzoate → 2 H+ + Cis,cis-Butadiene-1,2,4-tricarboxylate  (cytosol)

3. MUCCY kt, EC 5.5.1.2
   H+ + Cis,cis-Butadiene-1,2,4-tricarboxylate → 4-Carboxymuconolactone  (cytosol)

4. 3-oxoadipate enol-lactone hydrolase, EC 3.1.1.24
   H2O + 5-Oxo-4,5-dihydrofuran-2-acetate → H+ + 3-Oxoadipate  (cytosol)
   Genes: WP_002562786.1